Fluorobenzoate degradation in Escherichia coli KTE53
Subsystem of AGORA2 Escherichia coli KTE53, a genome-scale metabolic model of Escherichia coli KTE53, version 2.01. It holds 3 reactions and 1 gene.

reaction | equation | compartment | EC | gene rule | PMID
3-fluorocyclohexadiene-cis,cis-1,2-diol-1-carboxylate:NAD+oxidoreductase (decarboxylating) | 3-Fluorocyclohexadiene-cis,cis-1,2-diol-1-carboxylate + Nicotinamide adenine dinucleotide -> 3-Fluorocatechol + Carbon dioxide + Nicotinamide adenine dinucleotide - reduced | cytosol | - | WP_000347672.1 | -
4-fluorocyclohexadiene-cis,cis-1,2-diol-1-carboxylate:NAD+oxidoreductase (decarboxylating) | 4-Fluorocyclohexadiene-cis,cis-1,2-diol-1-carboxylate + Nicotinamide adenine dinucleotide <-> 4-Fluorocatechol + Carbon dioxide + Nicotinamide adenine dinucleotide - reduced | cytosol | - | WP_000347672.1 | -
5-Fluorocyclohexadiene-cis,cis-1,2-diol-1-carboxylate:NAD+oxidoreductase (decarboxylating) | 5-Fluorocyclohexadiene-cis,cis-1,2-diol-1-carboxylate + Nicotinamide adenine dinucleotide <-> 4-Fluorocatechol + Carbon dioxide + Nicotinamide adenine dinucleotide - reduced | cytosol | - | WP_000347672.1 | -